Fatty Acid Biosynthesis in an organism or community that the file does not name
Subsystem of iCT646 (ModelSEED/ModelSEEDDatabase), a genome-scale metabolic model of an organism or community that the file does not name. It holds 72 reactions and 12 genes.

1. acetyl-CoA C-acetyltransferase (ACACT1), EC 2.3.1.9
   2 Acetyl-CoA => Coenzyme A + Acetoacetyl-CoA  (cytoplasm)
   Genes: CTRG_01584

2. acetyl-CoA C-acetyltransferase, mitochondrial (ACACT1m), EC 2.3.1.9
   2 Acetyl-CoA => Coenzyme A + Acetoacetyl-CoA  (mitochondrion)
   Genes: CTRG_01584

3. fatty-acyl-ACP hydrolase (FA120ACPH)
   H2O + Dodecanoyl-ACP (n-C12:0ACP) <=> H+ + acyl carrier protein + Dodecanoate (n-C12:0)  (cytoplasm)
   Genes: CTRG_05241 and CTRG_02501

4. Acetyl-CoA ACP transacylase (ACOATA), EC 2.3.1.-, 2.3.1.179, 2.3.1.180
   Acetyl-CoA + acyl carrier protein <=> Coenzyme A + Acetyl-ACP  (cytoplasm)
   Genes: CTRG_02531

5. fatty acyl-ACP synthase (n-C8:0ACP), lumped reaction (FAS80ACP_L)
   9 H+ + 6 Nicotinamide adenine dinucleotide phosphate - reduced + Acetyl-ACP + 3 Malonyl-[acyl-carrier protein] => 3 H2O + 3 CO2 + 6 Nicotinamide adenine dinucleotide phosphate + 3 acyl carrier protein + Octanoyl-ACP (n-C8:0ACP)  (cytoplasm)
   Genes: CTRG_02531 or CTRG_06166

6. fatty-acyl-ACP hydrolase (FA140ACPH)
   H2O + Myristoyl-ACP (n-C14:0ACP) <=> H+ + acyl carrier protein + tetradecanoate (n-C14:0)  (cytoplasm)
   Genes: CTRG_05241 and CTRG_02501

7. fatty-acyl-ACP hydrolase (FA141ACPH)
   H2O + cis-tetradec-7-enoyl-[acyl-carrier protein] (n-C14:1) <=> H+ + acyl carrier protein + tetradecenoate (n-C14:1)  (cytoplasm)
   Genes: CTRG_05241 and CTRG_02501

8. fatty-acyl-ACP hydrolase (FA160ACPH)
   H2O + Palmitoyl-ACP (n-C16:0ACP) <=> H+ + acyl carrier protein + Hexadecanoate (n-C16:0)  (cytoplasm)
   Genes: CTRG_05241 and CTRG_02501

9. fatty-acyl-ACP hydrolase (FA161ACPH)
   H2O + cis-hexadec-9-enoyl-[acyl-carrier protein] (n-C16:1) <=> H+ + acyl carrier protein + Hexadecenoate (n-C16:1)  (cytoplasm)
   Genes: CTRG_05241 and CTRG_02501

10. fatty-acyl-ACP hydrolase (FA180ACPH), EC 3.1.2.14
   H2O + Octadecanoyl-ACP (n-C18:0ACP) <=> H+ + acyl carrier protein + octadecanoate (n-C18:0)  (cytoplasm)
   Genes: CTRG_05241 and CTRG_02501

11. fatty-acyl-ACP hydrolase (FA181ACPH), EC 3.1.2.14
   H2O + cis-octadec-11-enoyl-[acyl-carrier protein] (n-C18:1) <=> H+ + acyl carrier protein + octadecenoate (n-C18:1)  (cytoplasm)
   Genes: CTRG_05241 and CTRG_02501

12. fatty-acyl-ACP hydrolase (FA182ACPH)
   H2O + Octadecynoyl-ACP (n-C18:2ACP) <=> H+ + acyl carrier protein + octadecadienoate (n-C18:2)  (cytoplasm)
   Genes: CTRG_05241 and CTRG_02501

13. fatty-acid--CoA ligase (octadecynoate) (FACOAL182), EC 6.2.1.3
   Coenzyme A + ATP + octadecadienoate (n-C18:2) <=> AMP + Diphosphate + Octadecynoyl-CoA (n-C18:2CoA)  (cytoplasm)
   Genes: CTRG_05829

14. fatty-acid--CoA ligase (octadecenoate) (FACOAL181), EC 6.2.1.3
   Coenzyme A + ATP + octadecenoate (n-C18:1) <=> AMP + Diphosphate + Octadecenoyl-CoA (n-C18:1CoA)  (cytoplasm)
   Genes: CTRG_05829

15. Oleoyl-CoA desaturase (n-C18:1CoA -> n-C18:2CoA) (DESAT18_2)
   H+ + O2 + Nicotinamide adenine dinucleotide phosphate - reduced + Octadecenoyl-CoA (n-C18:1CoA) => 2 H2O + Nicotinamide adenine dinucleotide phosphate + Octadecynoyl-CoA (n-C18:2CoA)  (cytoplasm)

16. fatty-acid--CoA ligase (octadecanoate) (FACOAL180), EC 6.2.1.3
   Coenzyme A + ATP + octadecanoate (n-C18:0) <=> AMP + Diphosphate + Stearoyl-CoA (n-C18:0CoA)  (cytoplasm)
   Genes: CTRG_05829

17. stearoyl-CoA desaturase (n-C18:0CoA -> n-C18:1CoA) (DESAT18), EC 1.14.19.1
   H+ + O2 + Nicotinamide adenine dinucleotide phosphate - reduced + Stearoyl-CoA (n-C18:0CoA) => 2 H2O + Nicotinamide adenine dinucleotide phosphate + Octadecenoyl-CoA (n-C18:1CoA)  (cytoplasm)
   Genes: CTRG_05479

18. fatty acid synthase (n-C24:0), lumped reaction (FAS240_L)
   9 H+ + 6 Nicotinamide adenine dinucleotide phosphate - reduced + 3 Malonyl-CoA + octadecanoate (n-C18:0) => 3 H2O + 3 CO2 + 6 Nicotinamide adenine dinucleotide phosphate + 3 Coenzyme A + tetracosanoate (n-C24:0)  (cytoplasm)
   Genes: CTRG_03563 or CTRG_04406

19. fatty-acid--CoA ligase (n-C24:0) (FACOAL240)
   Coenzyme A + ATP + tetracosanoate (n-C24:0) <=> AMP + Diphosphate + tetracosanoyl-CoA (n-C24:0CoA)  (cytoplasm)
   Genes: CTRG_05829

20. fatty acid synthase (n-C26:0) (FAS260)
   3 H+ + 2 Nicotinamide adenine dinucleotide phosphate - reduced + Malonyl-CoA + tetracosanoate (n-C24:0) => H2O + CO2 + 2 Nicotinamide adenine dinucleotide phosphate + Coenzyme A + hexacosanoate (n-C26:0)  (cytoplasm)
   Genes: CTRG_03563 or CTRG_04406

21. fatty-acid--CoA ligase (n-C26:0) (FACOAL260)
   Coenzyme A + ATP + hexacosanoate (n-C26:0) <=> AMP + Diphosphate + Hexacosanoyl-CoA (n-C26:0CoA)  (cytoplasm)
   Genes: CTRG_05829

22. fatty-acid--CoA ligase (hexadecenoate) (FACOAL161), EC 6.2.1.3
   Coenzyme A + ATP + Hexadecenoate (n-C16:1) <=> AMP + Diphosphate + Hexadecenoyl-CoA (n-C16:1CoA)  (cytoplasm)
   Genes: CTRG_05829

23. fatty-acid--CoA ligase (hexadecanoate) (FACOAL160), EC 6.2.1.3
   Coenzyme A + ATP + Hexadecanoate (n-C16:0) <=> AMP + Diphosphate + Palmitoyl-CoA (n-C16:0CoA)  (cytoplasm)
   Genes: CTRG_05829

24. Palmitoyl-CoA desaturase (n-C16:0CoA -> n-C16:1CoA) (DESAT16), EC 1.14.19.1
   H+ + O2 + Nicotinamide adenine dinucleotide phosphate - reduced + Palmitoyl-CoA (n-C16:0CoA) => 2 H2O + Nicotinamide adenine dinucleotide phosphate + Hexadecenoyl-CoA (n-C16:1CoA)  (cytoplasm)
   Genes: CTRG_05479

25. fatty-acyl-CoA synthase (n-C18:0CoA) (FAS180COA), EC 2.3.1.86
   3 H+ + 2 Nicotinamide adenine dinucleotide phosphate - reduced + Malonyl-CoA + Palmitoyl-CoA (n-C16:0CoA) => H2O + CO2 + 2 Nicotinamide adenine dinucleotide phosphate + Coenzyme A + Stearoyl-CoA (n-C18:0CoA)  (cytoplasm)
   Genes: CTRG_01007 or CTRG_02936 or (CTRG_05241 and CTRG_02501)

26. fatty acid synthase (n-C18:0) (FAS180), EC 2.3.1.85
   3 H+ + 2 Nicotinamide adenine dinucleotide phosphate - reduced + Malonyl-CoA + Hexadecanoate (n-C16:0) => H2O + CO2 + 2 Nicotinamide adenine dinucleotide phosphate + Coenzyme A + octadecanoate (n-C18:0)  (cytoplasm)
   Genes: CTRG_01007 or CTRG_02936 or (CTRG_05241 and CTRG_02501)

27. fatty acid synthase (n-C18:1) (FAS181), EC 2.3.1.199
   4 H+ + O2 + 3 Nicotinamide adenine dinucleotide phosphate - reduced + Malonyl-CoA + Hexadecanoate (n-C16:0) => 3 H2O + CO2 + 3 Nicotinamide adenine dinucleotide phosphate + Coenzyme A + octadecenoate (n-C18:1)  (cytoplasm)
   Genes: CTRG_03563

28. fatty-acid--CoA ligase (tetradecenoate) (FACOAL141), EC 6.2.1.3
   Coenzyme A + ATP + tetradecenoate (n-C14:1) <=> AMP + Diphosphate + Tetradecenoyl-CoA (n-C14:1CoA)  (cytoplasm)
   Genes: CTRG_05829

29. fatty-acid--CoA ligase (tetradecanoate) (FACOAL140)
   Coenzyme A + ATP + tetradecanoate (n-C14:0) <=> AMP + Diphosphate + Tetradecanoyl-CoA (n-C14:0CoA)  (cytoplasm)
   Genes: CTRG_05829

30. Myristicoyl-CoA desaturase (n-C14:0CoA -> n-C14:1CoA) (DESAT14), EC 1.14.99.31
   H+ + O2 + Nicotinamide adenine dinucleotide phosphate - reduced + Tetradecanoyl-CoA (n-C14:0CoA) => 2 H2O + Nicotinamide adenine dinucleotide phosphate + Tetradecenoyl-CoA (n-C14:1CoA)  (cytoplasm)

31. fatty-acyl-CoA synthase (n-C16:0CoA) (FAS160COA), EC 2.3.1.86
   3 H+ + 2 Nicotinamide adenine dinucleotide phosphate - reduced + Malonyl-CoA + Tetradecanoyl-CoA (n-C14:0CoA) => H2O + CO2 + 2 Nicotinamide adenine dinucleotide phosphate + Coenzyme A + Palmitoyl-CoA (n-C16:0CoA)  (cytoplasm)
   Genes: CTRG_01007 or CTRG_02936 or (CTRG_05241 and CTRG_02501)

32. fatty acid synthase (n-C16:0) (FAS160), EC 2.3.1.85
   3 H+ + 2 Nicotinamide adenine dinucleotide phosphate - reduced + Malonyl-CoA + tetradecanoate (n-C14:0) => H2O + CO2 + 2 Nicotinamide adenine dinucleotide phosphate + Coenzyme A + Hexadecanoate (n-C16:0)  (cytoplasm)
   Genes: CTRG_01007 or CTRG_02936 or (CTRG_05241 and CTRG_02501)

33. fatty acid synthase (n-C16:1) (FAS161), EC 2.3.1.199
   4 H+ + O2 + 3 Nicotinamide adenine dinucleotide phosphate - reduced + Malonyl-CoA + tetradecanoate (n-C14:0) => 3 H2O + CO2 + 3 Nicotinamide adenine dinucleotide phosphate + Coenzyme A + Hexadecenoate (n-C16:1)  (cytoplasm)
   Genes: CTRG_03563

34. fatty-acid--CoA ligase (dodecanoate) (FACOAL120)
   Coenzyme A + ATP + Dodecanoate (n-C12:0) <=> AMP + Diphosphate + Dodecanoyl-CoA (n-C12:0CoA)  (cytoplasm)
   Genes: CTRG_05829

35. fatty-acyl-CoA synthase (n-C14:0CoA) (FAS140COA), EC 2.3.1.86
   3 H+ + 2 Nicotinamide adenine dinucleotide phosphate - reduced + Malonyl-CoA + Dodecanoyl-CoA (n-C12:0CoA) => H2O + CO2 + 2 Nicotinamide adenine dinucleotide phosphate + Coenzyme A + Tetradecanoyl-CoA (n-C14:0CoA)  (cytoplasm)
   Genes: CTRG_01007 or CTRG_02936 or (CTRG_05241 and CTRG_02501)

36. fatty acid synthase (n-C14:0) (FAS140), EC 2.3.1.85
   3 H+ + 2 Nicotinamide adenine dinucleotide phosphate - reduced + Malonyl-CoA + Dodecanoate (n-C12:0) => H2O + CO2 + 2 Nicotinamide adenine dinucleotide phosphate + Coenzyme A + tetradecanoate (n-C14:0)  (cytoplasm)
   Genes: CTRG_01007 or CTRG_02936 or (CTRG_05241 and CTRG_02501)

37. fatty acid synthase (n-C14:1) (FAS141), EC 2.3.1.199
   4 H+ + O2 + 3 Nicotinamide adenine dinucleotide phosphate - reduced + Malonyl-CoA + Dodecanoate (n-C12:0) => 3 H2O + CO2 + 3 Nicotinamide adenine dinucleotide phosphate + Coenzyme A + tetradecenoate (n-C14:1)  (cytoplasm)
   Genes: CTRG_03563

38. fatty-acid--CoA ligase (decanoate), peroxisomal (FACOAL100p), EC 6.2.1.3
   Coenzyme A + ATP + Decanoate (n-C10:0) <=> Decanoyl-CoA (n-C10:0CoA) + AMP + Diphosphate  (peroxisome)
   Genes: CTRG_05829

39. fatty-acid--CoA ligase (dodecanoate), peroxisomal (FACOAL120p), EC 6.2.1.3
   Coenzyme A + ATP + Dodecanoate (n-C12:0) <=> Dodecanoyl-CoA (n-C12:0CoA) + AMP + Diphosphate  (peroxisome)
   Genes: CTRG_05829

40. fatty-acid--CoA ligase (tetradecanoate), peroxisomal (FACOAL140p)
   Coenzyme A + ATP + tetradecanoate (n-C14:0) <=> Tetradecanoyl-CoA (n-C14:0CoA) + AMP + Diphosphate  (peroxisome)
   Genes: CTRG_05829

41. fatty-acid--CoA ligase (tetradecenoate), peroxisomal (FACOAL141p), EC 6.2.1.3
   Coenzyme A + ATP + tetradecenoate (n-C14:1) <=> AMP + Diphosphate + Tetradecenoyl-CoA (n-C14:1CoA)  (peroxisome)
   Genes: CTRG_05829

42. fatty-acid--CoA ligase (hexadecanoate), peroxisomal (FACOAL160p), EC 6.2.1.3
   Coenzyme A + ATP + Hexadecanoate (n-C16:0) <=> Palmitoyl-CoA (n-C16:0CoA) + AMP + Diphosphate  (peroxisome)
   Genes: CTRG_05829

43. fatty-acid--CoA ligase (hexadecenoate), peroxisomal (FACOAL161p), EC 6.2.1.3
   Coenzyme A + ATP + Hexadecenoate (n-C16:1) <=> AMP + Diphosphate + Hexadecenoyl-CoA (n-C16:1CoA)  (peroxisome)
   Genes: CTRG_05829

44. fatty-acid--CoA ligase (octadecanoate) (FACOAL180p)
   Coenzyme A + ATP + octadecanoate (n-C18:0) <=> Stearoyl-CoA (n-C18:0CoA) + AMP + Diphosphate  (peroxisome)
   Genes: CTRG_05829

45. fatty-acid--CoA ligase (octadecanoate) (FACOAL181p)
   Coenzyme A + ATP + octadecenoate (n-C18:1) <=> AMP + Diphosphate + Octadecenoyl-CoA (n-C18:1CoA)  (peroxisome)
   Genes: CTRG_05829

46. fatty-acid--CoA ligase (octadecynoate) (FACOAL182p)
   Coenzyme A + ATP + octadecadienoate (n-C18:2) <=> AMP + Diphosphate + Octadecynoyl-CoA (n-C18:2CoA)  (peroxisome)
   Genes: CTRG_05829

47. fatty-acid--CoA ligase (n-C24:0), peroxisomal (FACOAL240p)
   Coenzyme A + ATP + tetracosanoate (n-C24:0) <=> tetracosanoyl-CoA (n-C24:0CoA) + AMP + Diphosphate  (peroxisome)
   Genes: CTRG_05829

48. fatty-acid--CoA ligase (n-C26:0), peroxisomal (FACOAL260p)
   Coenzyme A + ATP + hexacosanoate (n-C26:0) <=> Hexacosanoyl-CoA (n-C26:0CoA) + AMP + Diphosphate  (peroxisome)
   Genes: CTRG_05829

49. fatty-acid--CoA ligase (octanoate), peroxisomal (FACOAL80p), EC 6.2.1.3
   Coenzyme A + ATP + octanoate (n-C8:0) <=> Octanoyl-CoA (n-C8:0CoA) + AMP + Diphosphate  (peroxisome)
   Genes: CTRG_05829

50. acetyl-CoA carboxylase, reversible reaction (ACCOACr), EC 6.4.1.2
   Acetyl-CoA + Carboxybiotin-carboxyl-carrier protein <=> Malonyl-CoA + Biotin-carboxyl-carrier protein  (cytoplasm)
   Genes: CTRG_01007

51. biotin-carboxyl-carrier-protein:carbon-dioxide ligase (ADP-forming) (BCCPCO2L), EC 6.3.4.14
   ATP + Biotin-carboxyl-carrier protein + Bicarbonate => H+ + Phosphate + Carboxybiotin-carboxyl-carrier protein + ADP  (cytoplasm)
   Genes: CTRG_01007

52. fatty acid synthase (n-C10:0) (FAS100), EC 2.3.1.85
   3 H+ + 2 Nicotinamide adenine dinucleotide phosphate - reduced + Malonyl-CoA + octanoate (n-C8:0) => H2O + CO2 + 2 Nicotinamide adenine dinucleotide phosphate + Coenzyme A + Decanoate (n-C10:0)  (cytoplasm)
   Genes: CTRG_02936 or (CTRG_05241 ANDCTRG_02501)

53. fatty-acid--CoA ligase (decanoate) (FACOAL100)
   Coenzyme A + ATP + Decanoate (n-C10:0) <=> AMP + Diphosphate + Decanoyl-CoA (n-C10:0CoA)  (cytoplasm)
   Genes: CTRG_05829

54. fatty-acyl-CoA synthase (n-C12:0CoA) (FAS120COA), EC 2.3.1.86
   3 H+ + 2 Nicotinamide adenine dinucleotide phosphate - reduced + Malonyl-CoA + Decanoyl-CoA (n-C10:0CoA) => H2O + CO2 + 2 Nicotinamide adenine dinucleotide phosphate + Coenzyme A + Dodecanoyl-CoA (n-C12:0CoA)  (cytoplasm)
   Genes: CTRG_01007 or CTRG_02936 or (CTRG_05241 and CTRG_02501)

55. fatty acid synthase (n-C12:0) (FAS120), EC 2.3.1.85
   3 H+ + 2 Nicotinamide adenine dinucleotide phosphate - reduced + Malonyl-CoA + Decanoate (n-C10:0) => H2O + CO2 + 2 Nicotinamide adenine dinucleotide phosphate + Coenzyme A + Dodecanoate (n-C12:0)  (cytoplasm)
   Genes: CTRG_01007 or CTRG_02936 or (CTRG_05241 and CTRG_02501)

56. fatty acyl-CoA synthase (n-C10:0CoA) (FAS100COA), EC 2.3.1.86
   3 H+ + 2 Nicotinamide adenine dinucleotide phosphate - reduced + Malonyl-CoA + Octanoyl-CoA (n-C8:0CoA) => H2O + CO2 + 2 Nicotinamide adenine dinucleotide phosphate + Coenzyme A + Decanoyl-CoA (n-C10:0CoA)  (cytoplasm)
   Genes: CTRG_01007 or CTRG_02936 or (CTRG_05241 and CTRG_02501)

57. fatty acid synthase (n-C17:0), lumped reaction (FAS170_L)
   14 H+ + 14 Nicotinamide adenine dinucleotide phosphate - reduced + 7 Malonyl-CoA + Propanoyl-CoA => 7 H2O + 7 CO2 + 14 Nicotinamide adenine dinucleotide phosphate + 7 Coenzyme A + C17:0-Coa  (cytoplasm)
   Genes: CTRG_01007 or CTRG_02936 or (CTRG_05241 and CTRG_02501)

58. fatty acid synthase (n-C8:0), lumped reaction (FAS80_L), EC 2.3.1.85
   8 H+ + 6 Nicotinamide adenine dinucleotide phosphate - reduced + Acetyl-CoA + 3 Malonyl-CoA => 2 H2O + 3 CO2 + 6 Nicotinamide adenine dinucleotide phosphate + 4 Coenzyme A + octanoate (n-C8:0)  (cytoplasm)
   Genes: CTRG_01007 or CTRG_02936 or (CTRG_05241 and CTRG_02501)

59. fatty-acid--CoA ligase (octanoate) (FACOAL080)
   Coenzyme A + ATP + octanoate (n-C8:0) <=> AMP + Diphosphate + Octanoyl-CoA (n-C8:0CoA)  (cytoplasm)
   Genes: CTRG_05829

60. fatty acyl-CoA synthase (n-C8:0CoA), lumped reaction (FAS80COA_L), EC 2.3.1.86
   9 H+ + 6 Nicotinamide adenine dinucleotide phosphate - reduced + Acetyl-CoA + 3 Malonyl-CoA => 3 H2O + 3 CO2 + 6 Nicotinamide adenine dinucleotide phosphate + 3 Coenzyme A + Octanoyl-CoA (n-C8:0CoA)  (cytoplasm)
   Genes: CTRG_01007 or CTRG_02936 or (CTRG_05241 and CTRG_02501)

61. acetyl-CoA carboxylase, reversible reaction (ACCOACrm), EC 6.4.1.2
   Acetyl-CoA + Carboxybiotin-carboxyl-carrier protein <=> Malonyl-CoA + Biotin-carboxyl-carrier protein  (mitochondrion)
   Genes: CTRG_01007

62. biotin-carboxyl-carrier-protein:carbon-dioxide ligase (ADP-forming) (BCCPCO2Lm), EC 6.3.4.14
   Biotin-carboxyl-carrier protein + ATP + Bicarbonate => H+ + Carboxybiotin-carboxyl-carrier protein + ADP + Phosphate  (mitochondrion)
   Genes: CTRG_01007

63. Malonyl-CoA-ACP transacylase, mitochondrial (MCOATAm), EC 2.3.1.-, 2.3.1.0, 2.3.1.39
   Malonyl-CoA + acyl carrier protein <=> Coenzyme A + malACP  (mitochondrion)
   Genes: CTRG_02531 or CTRG_06166

64. fatty-acyl-ACP synthase (n-C10:0ACP), mitochondrial (FAS100ACPm)
   3 H+ + 2 Nicotinamide adenine dinucleotide phosphate - reduced + malACP + ocACP => H2O + CO2 + 2 Nicotinamide adenine dinucleotide phosphate + acyl carrier protein + Decanoyl-ACP (n-C10:0ACP)  (mitochondrion)
   Genes: CTRG_02531 or CTRG_06166

65. fatty-acyl-ACP synthase (n-C12:0ACP), mitochondrial (FAS120ACPm)
   3 H+ + 2 Nicotinamide adenine dinucleotide phosphate - reduced + malACP + Decanoyl-ACP (n-C10:0ACP) => H2O + CO2 + 2 Nicotinamide adenine dinucleotide phosphate + Dodecanoyl-ACP (n-C12:0ACP) + acyl carrier protein  (mitochondrion)
   Genes: CTRG_02531 or CTRG_06166

66. fatty-acyl-ACP synthase (n-C14:0ACP), mitochondrial (FAS140ACPm)
   3 H+ + 2 Nicotinamide adenine dinucleotide phosphate - reduced + Dodecanoyl-ACP (n-C12:0ACP) + malACP => H2O + CO2 + 2 Nicotinamide adenine dinucleotide phosphate + Myristoyl-ACP (n-C14:0ACP) + acyl carrier protein  (mitochondrion)
   Genes: CTRG_02531 or CTRG_06166

67. fatty-acyl-ACP synthase (n-C16:0ACP), mitochondrial (FAS160ACPm)
   3 H+ + 2 Nicotinamide adenine dinucleotide phosphate - reduced + Myristoyl-ACP (n-C14:0ACP) + malACP => H2O + CO2 + 2 Nicotinamide adenine dinucleotide phosphate + Palmitoyl-ACP (n-C16:0ACP) + acyl carrier protein  (mitochondrion)
   Genes: CTRG_02531 or CTRG_06166

68. fatty-acyl-ACP synthase (n-C18:0ACP), mitochondrial (FAS180ACPm)
   3 H+ + 2 Nicotinamide adenine dinucleotide phosphate - reduced + Palmitoyl-ACP (n-C16:0ACP) + malACP => H2O + CO2 + 2 Nicotinamide adenine dinucleotide phosphate + Octadecanoyl-ACP (n-C18:0ACP) + acyl carrier protein  (mitochondrion)
   Genes: CTRG_02531 or CTRG_06166

69. fatty-acyl-ACP synthase (n-C18:1ACP), mitochondrial (FAS181ACPm)
   4 H+ + O2 + 3 Nicotinamide adenine dinucleotide phosphate - reduced + Palmitoyl-ACP (n-C16:0ACP) + malACP => 3 H2O + CO2 + 3 Nicotinamide adenine dinucleotide phosphate + cis-octadec-11-enoyl-[acyl-carrier protein] (n-C18:1) + acyl carrier protein  (mitochondrion)
   Genes: CTRG_02531 or CTRG_06166

70. fatty-acyl-ACP synthase (n-C18:2ACP), mitochondrial (FAS182ACPm)
   5 H+ + 2 O2 + 4 Nicotinamide adenine dinucleotide phosphate - reduced + Palmitoyl-ACP (n-C16:0ACP) + malACP => 5 H2O + CO2 + 4 Nicotinamide adenine dinucleotide phosphate + Octadecynoyl-ACP (n-C18:2ACP) + acyl carrier protein  (mitochondrion)
   Genes: CTRG_02531 or CTRG_06166

71. fatty-acyl-ACP synthase (n-C16:1ACP), mitochondrial (FAS161ACPm)
   4 H+ + O2 + 3 Nicotinamide adenine dinucleotide phosphate - reduced + Myristoyl-ACP (n-C14:0ACP) + malACP => 3 H2O + CO2 + 3 Nicotinamide adenine dinucleotide phosphate + cis-hexadec-9-enoyl-[acyl-carrier protein] (n-C16:1) + acyl carrier protein  (mitochondrion)
   Genes: CTRG_02531 or CTRG_06166

72. fatty-acyl-ACP synthase (n-C14:1ACP), mitochondrial (FAS141ACPm)
   4 H+ + O2 + 3 Nicotinamide adenine dinucleotide phosphate - reduced + Dodecanoyl-ACP (n-C12:0ACP) + malACP => 3 H2O + CO2 + 3 Nicotinamide adenine dinucleotide phosphate + cis-tetradec-7-enoyl-[acyl-carrier protein] (n-C14:1) + acyl carrier protein  (mitochondrion)
   Genes: CTRG_02531 or CTRG_06166